One subsystem of PS_utrecht_gapfilled_RCH2-TRHL-2 (NJPBioInfoProjects/bf768_final_project_psimiae_database), a genome-scale metabolic model of an organism or community that the file does not name: 7 reactions.
The model file names no subsystems; reactions are grouped by the subsystem or pathway that their identifiers have in BiGG, VMH, KEGG or MetaCyc, so a group may be only a fragment of its pathway.

reaction | equation | compartment | EC | gene rule | PMID
sedoheptulose-7-phosphate:D-glyceraldehyde-3-phosphate glyceronetransferase | D-Erythrose4-phosphate + D-fructose-6-phosphate -> Sedoheptulose7-phosphate + Glyceraldehyde3-phosphate | cytosol | 2.2.1.2 | - | -
2-deoxy-D-ribose-5-phosphate acetaldehyde-lyase (D-glyceraldehyde-3-phosphate-forming) | Acetaldehyde + Glyceraldehyde3-phosphate -> deoxyribose-5-phosphate | cytosol | 4.1.2.4 | - | -
2-Deoxy-D-ribose 1-phosphate 1,5-phosphomutase | deoxyribose-5-phosphate -> deoxyribose-1-phosphate | cytosol | 5.4.2.7 | - | -
Sedoheptulose-7-phosphate:D-glyceraldehyde-3-phosphate glycolaldehyde transferase | Sedoheptulose7-phosphate + Glyceraldehyde3-phosphate -> D-Xylulose5-phosphate + ribose-5-phosphate | cytosol | 2.2.1.1 | - | -
D-Ribulose-5-phosphate 3-epimerase | D-Xylulose5-phosphate -> D-Ribulose5-phosphate | cytosol | 5.1.3.1 | - | -
D-ribose-5-phosphate aldose-ketose-isomerase | D-Ribulose5-phosphate -> ribose-5-phosphate | cytosol | 5.3.1.6 | - | -
ATP:ribose-1,5-bisphosphate phosphotransferase | Ribose 1,5-bisphosphate + ATP -> PRPP + H+ + ADP | cytosol | 2.7.4.23 | - | -

Subsystem: Pentose phosphate pathway